One subsystem of Path2Models BMID000000142082, a genome-scale metabolic model of Nocardia brasiliensis ATCC 700358: 1 reaction and 1 gene.
The model assigns no subsystems; reactions are grouped by the KEGG pathway of their KEGG reaction, so a group may be only a fragment of its pathway. Arrows are two-way because the pipeline did not curate directions.

- Dimethylallyl diphosphate + polynucleotide <=> diphosphate(3-) + tRNA containing 6-isopentenyladenosine in the intracellular. delta2-isopentenyl-diphosphate:tRNA isopentenyltransferase (EC 2.5.1.75, 2.5.1.8), encoded by O3I_029945.

Subsystem: Zeatin biosynthesis